Halomonas_elongata_ModelV2 (EnuhBlaise/Halomonas-elongata-Genome-Scale-Model): Exchange and demand reactions
Organism: Halomonas elongata
259 reactions.

Boundary reactions, extracellular space, leaves the system: D-Glucose; 1,4-alpha-D-glucan; H+; 2 Hydroxymethyl phenol; 2-Phosphoglycolate; 3,4-Dihydroxybenzoate; 3,4-Dihydroxy-trans-cinnamate; 3,4-Dihydroxyphenylacetaldehyde; L-Leucine; 3 Hydroxyphenylacetic acid; 3-Methylbutanoic acid; L-alanine-D-glutamate-meso-2,6-diaminoheptanedioate; 4-Hydroxybenzoate; L-Alanine; 4-Hydroxy-L-threonine; L-alanine-D-glutamate-meso-2,6-diaminoheptanedioate-D-alanine; 5-Methylthio-D-ribose; Dextrin; L-Arabinose; 4-Aminobutanoate; Acetoacetate; Acetaldehyde; N-Acetyl-D-glucosamine; Acetate; Choline; N-Acetyl-D-mannosamine; N-Acetylmuramate; O-Acetyl-L-serine; R Acetoin; Adenosine; Ammonium; Adenine; Agmatine; L-Malate; D-Alanyl-D-alanine; L-Cysteine; D-Alanine; L-Glutamine; Glycine; L-Serine; L-Threonine; L-Arginine; Allantoin; Cys-Gly; Maltose; Maltotriose; N-Acetyl-D-glucosamine(anhydrous)N-Acetylmuramic acid; D Arabinose; L-Lysine; Ornithine; L-Aspartate; L-Phenylalanine; Arsenite; Arsenate; L-Proline; Methanol; Butanol; Butyrate (n-C4:0); 1,5-Diaminopentane; Choline sulfate; N,N'-diacetylchitobiose; Citrate; Succinate; Formate; Cold adapted KDO(2)-lipid (A); Oxalate; CO2; Core oligosaccharide lipid A; L-Carnitine; Cyanate; L-Glutamate; Cytidine; Diacetyl; Deoxyadenosine; Decanoate (n-C10:0); Deoxycytidine; Dodecanoate (n-C12:0); 2-Dehydro-3-deoxy-D-gluconate; D-Lactate; Dimethyl sulfide; Dimethyl sulfoxide; Dopamine; Deoxyribose; D-Serine; Deoxyuridine; D-Galacturonate; Hexadecanoate (n-C16:0); Hexadecenoate (n-C16:1); Octadecanoate (n-C18:0); Octadecenoate (n-C18:1); Tetradecanoate (n-C14:0); Ethanolamine; Ethanol; H2; Formaldehyde; Fe2+; Fe(III)dicitrate; Ferric 2,3-dihydroxybenzoylserine; Fe(III)hydroxamate; Fe(III)hydoxamate, unloaded; Ferrichrome; Ferrichrome minus Fe(III); Enterochelin; Fe-enterobactin; Ferroxamine; Ferroxamine minus Fe(3); Ferulate; Formamide; Folate; D-Fructuronate; L-Fucose; Fumarate; Sn-Glycero-3-phosphocholine; Sn-Glycero-3-phosphoethanolamine; Glycerophosphoglycerol; Sn-Glycero-3-phospho-1-inositol; Glycerophosphoserine; D-Galactose; Beta D-Galactose; D-Galactonate; D Galactarate; D-Galactarate; Galactitol; D-Glucosamine; Reduced glutathione; D-Gluconate; D-Glucarate; D-Glucuronate 1-phosphate; D-Glucuronate; Glycerol 3-phosphate; Glycine betaine; Glycerol 2-phosphate; Glycolate; Glycerol; Oxidized glutathione; Hydrogen peroxide; Guanine; Hydrogen sulfide; Protoheme; Hexanesulfonate; L-Histidine; L-Homoserine; 4-Hydroxyphenylacetate; Hypoxanthine; Hexanoate (n-C6:0); Taurine; L-Isoleucine; Indole; Myo-Inositol; KDO(2)-lipid IV(A).

Boundary reactions, extracellular space, leaves the system: Alpha L Arabinan; Lactose; L-alanine-D-glutamate; L-alanine-L-glutamate; KDO(2)-lipid (A); L-Lactate; D-Malate; Maltoheptaose; Maltohexaose; Maltopentaose; Maltotetraose; D-Mannose 1-phosphate; D-Mannose; Two linked disacharide pentapeptide murein units (uncrosslinked, middle of chain); Two disacharide linked murein units, pentapeptide crosslinked tetrapeptide (A2pm->D-ala) (middle of chain); Three disacharide linked murein units (pentapeptide crosslinked tetrapeptide (A2pm->D-ala) tetrapeptide corsslinked tetrapeptide (A2pm->D-ala)) (middle of chain); Two disacharide linked murein units, tetrapeptide corsslinked tetrapeptide (A2pm->D-ala) (middle of chain); Three disacharide linked murein units (tetrapeptide crosslinked tetrapeptide (A2pm->D-ala) & tetrapeptide corsslinked tetrapeptide (A2pm->D-ala)) (middle of chain); Two linked disacharide pentapeptide and tetrapeptide murein units (uncrosslinked, middle of chain); Two linked disacharide tetrapeptide murein units (uncrosslinked, middle of chain); Two linked disacharide tetrapeptide and tripeptide murein units (uncrosslinked, middle of chain); Two linked disacharide pentapeptide and tripeptide murein units (uncrosslinked, middle of chain); Melibiose; L-Methionine; D-Mannitol; Molybdate; Undecaprenyl diphosphate; Nitrous oxide; Nicotinate; NMN; Nitrite; UMP; Nitrate; Nitric oxide; Uridine; Oxaloacetate; Octanoate (n-C8:0); Orotate; Phenylacetaldehyde; Phenylacetic acid; Phthiocerol dimycocerosate A (Mtb); (R)-Pantothenate; Propionate (n-C3:0); L-Prolinylglycine; Putrescine; Pyridoxamine; Pyridoxine; Pyruvate; Quinate; Urate; L-Tryptophan; L-Tyrosine; L-Valine; Raffinose; Ribitol; Spermidine; Urea; D-Ribose; Salmochelin-S4-Fe-III; Salmochelin-S4; Salicin; D-Sorbitol; Sulfite; Sulfur; Sucrose; Trans 4 Hydroxycinnamate; D-tartrate; L-tartrate; Tetrathionate; Thiamin; Thymidine; Trimethylamine; Trimethylamine N-oxide; Toluene; Trehalose; Thiosulfate; Tetradecenoate (n-C14:1); Undecaprenyl phosphate; UDP-D-glucuronate; Uracil; Xanthine; Xanthosine; D-Xylose.

Boundary reactions, extracellular space, both ways: H2O; Chloride; Phosphate; L-Asparagine; Fe3+; Potassium; Benzoate; Calcium; Magnesium; Mn2+; Co2+; Zinc; Cu2+; O2; D-Fructose; Sulfate.

Boundary reactions, cytosol, leaves the system: 2-Octaprenyl-6-hydroxyphenol; P-Cresol; 4-Hydroxy-benzyl alcohol; 5'-deoxyribose; Bis-molybdopterin guanine dinucleotide; Heme O; Lipoate (protein bound); (2R,4S)-2-methyl-2,3,3,4-tetrahydroxytetrahydrofuran; Siroheme; Poly-beta-hydroxybutyrate.